iCN718 strain model 470.1345: Ubiquinone biosynthesis
Organism: Acinetobacter baumannii strain 470.1345
16 reactions and 8 genes.

1. Isochorismate synthase (ICHORS), EC 5.4.4.2
   Chorismate ⇌ Isochorismate  (cytosol)
   Genes: ABAYE1104

2. 2 succinyl 6 hydroxy 2 4 cyclohexadiene 1 carboxylate synthase (2S6HCCi), EC 2.2.1.9, 2.5.1.64, 4.1.1.71
   2-Oxoglutarate + H+ + Isochorismate → 2-Succinyl-6-hydroxy-2,4-cyclohexadiene-1-carboxylate + CO2 + Pyruvate  (cytosol)

3. O-succinylbenzoate-CoA synthase (SUCBZS), EC 4.2.1.113
   2-Succinyl-6-hydroxy-2,4-cyclohexadiene-1-carboxylate → H2O + O-Succinylbenzoate  (cytosol)

4. O-succinylbenzoate-CoA ligase (SUCBZL), EC 6.2.1.26
   ATP C10H12N5O13P3 + Coenzyme A + O-Succinylbenzoate → AMP C10H12N5O7P + Diphosphate + O-Succinylbenzoyl-CoA  (cytosol)

5. Naphthoate synthase (NPHS), EC 4.1.3.36
   O-Succinylbenzoyl-CoA → Coenzyme A + 1,4-Dihydroxy-2-naphthoate  (cytosol)

6. 1,4-dihydroxy-2-naphthoate octaprenyltransferase (DHNAOT)
   1,4-Dihydroxy-2-naphthoate + All-trans-Octaprenyl diphosphate → 2-Demethylmenaquinone 8 + CO2 + H+ + Diphosphate  (cytosol)
   Genes: ABAYE1128

7. S-adenosylmethione:2-demthylmenaquinone methyltransferase (menaquinone 8) (AMMQT8)
   2-Demethylmenaquinone 8 + S-Adenosyl-L-methionine + H+ → S-Adenosyl-L-homocysteine + Menaquinol 8  (cytosol)
   Genes: ABAYE3424

8. 2-octaprenyl-6-hydroxyphenol methylase (OHPHM), EC 2.1.1.222
   2-Octaprenyl-6-hydroxyphenol + S-Adenosyl-L-methionine ⇌ 2-Octaprenyl-6-methoxyphenol + S-Adenosyl-L-homocysteine + H+  (cytosol)
   Genes: ABAYE3834

9. 2-octaprenyl-6-methoxyphenol hydroxylase (OMPHHX)
   2-Octaprenyl-6-methoxyphenol + 0.5 O2 → 2-Octaprenyl-6-methoxy-1,4-benzoquinol  (cytosol)
   Genes: ABAYE2678

10. 2-Octaprenyl-6-methoxy-benzoquinol methylase (OMBZLM), EC 2.1.1.201
   2-Octaprenyl-6-methoxy-1,4-benzoquinol + S-Adenosyl-L-methionine → 2-Octaprenyl-3-methyl-6-methoxy- 1,4-benzoquinol + S-Adenosyl-L-homocysteine + H+  (cytosol)
   Genes: ABAYE3424

11. 2-Octaprenyl-3-methyl-6-methoxy-1,4-benzoquinol hydroxylase (anaerobic) (OMMBLHX3)
   2-Octaprenyl-3-methyl-6-methoxy- 1,4-benzoquinol + 2 ATP C10H12N5O13P3 + 3 H2O + Nicotinamide adenine dinucleotide ⇌ 2-Octaprenyl-3-methyl-5-hydroxy-6-methoxy-1,4-benzoquinol + 2 ADP C10H12N5O10P2 + 3 H+ + Nicotinamide adenine dinucleotide - reduced + 2 Phosphate  (cytosol)
   Genes: ABAYE1427

12. 3-Dimethylubiquinonol 3-methyltransferase (DMQMT), EC 2.1.1.64
   2-Octaprenyl-3-methyl-5-hydroxy-6-methoxy-1,4-benzoquinol + S-Adenosyl-L-methionine → S-Adenosyl-L-homocysteine + H+ + Ubiquinol-8  (cytosol)
   Genes: ABAYE3834

13. Chorismate pyruvate lyase (CHRPL), EC 4.1.3.40
   Chorismate ⇌ 4-Hydroxybenzoate + Pyruvate  (cytosol)
   Genes: ABAYE1127

14. Hydroxybenzoate octaprenyltransferase (HBZOPT), EC 2.5.1.39
   4-Hydroxybenzoate + All-trans-Octaprenyl diphosphate → 3-Octaprenyl-4-hydroxybenzoate + Diphosphate  (cytosol)
   Genes: ABAYE1128

15. 2-Octaprenylphenol hydroxylase (OPHHX)
   2-Octaprenylphenol + 0.5 O2 → 2-Octaprenyl-6-hydroxyphenol  (cytosol)
   Genes: ABAYE3426

16. URFGTT, EC 2.1.1.163, 2.1.1.201
   2-Octaprenyl-6-methoxy-1,4-benzoquinone + S-Adenosyl-L-methionine → 2-Octaprenyl-3-methyl-6-methoxy-1,4-benzoquinone + S-Adenosyl-L-homocysteine + H+  (cytosol)
   Genes: ABAYE3424

Genes: ABAYE1104, ABAYE1127, ABAYE1128, ABAYE3426, ABAYE3834, ABAYE2678, ABAYE3424, ABAYE1427